# Sulfur cycle - Ancylobacter sp. TS-1
KEGG pathway anc01320
Organism: Ancylobacter sp. TS-1 (Prokaryotes > Bacteria > Alphaproteobacteria > Ancylobacter)
Genes are placed on KEGG's reference pathway by orthology. The organism may not use every step.
Class: Pathway map

[Assimilatory sulfate reduction, sulfate => H2S (module M00176, partly present)]
1. Sulfate => Adenylyl sulfate. ATP + Sulfate <=> Diphosphate + Adenylyl sulfate (R00529, EC 2.7.7.4). Catalysed by bifunctional enzyme CysN/CysC: cysC (GBB76_10480); sulfate adenylyltransferase subunit 2: cysD (GBB76_10485).
2. Adenylyl sulfate => 3'-Phosphoadenylyl sulfate. ATP + Adenylyl sulfate <=> ADP + 3'-Phosphoadenylyl sulfate (R00509, EC 2.7.1.25). Catalysed by bifunctional enzyme CysN/CysC: cysC.
3. 3'-Phosphoadenylyl sulfate => Sulfite. Thioredoxin + 3'-Phosphoadenylyl sulfate <=> Thioredoxin disulfide + Sulfite + Adenosine 3',5'-bisphosphate (R02021, EC 1.8.4.8). Catalysed by phosphoadenosine phosphosulfate reductase: GBB76_10505.
4. Sulfite => Hydrogen sulfide. Hydrogen sulfide + 3 NADP+ + 3 H2O <=> Sulfite + 3 NADPH + 3 H+ (R00858, EC 1.8.1.2). Catalysed by sulfite reductase (NADPH) hemoprotein beta-component: GBB76_10495.

[Further reactions]
  Thiosulfate => Tetrathionate. 2 Thiosulfate + 2 Ferricytochrome c <=> Tetrathionate + 2 Ferrocytochrome c (R00029, EC 1.8.2.2). Catalysed by thiosulfate dehydrogenase: GBB76_00255.
  Thiosulfate => Sulfate. Thiosulfate + 5 H2O + 8 Ferricytochrome c <=> 2 Sulfate + 8 Ferrocytochrome c + 10 H+ (R10151). Catalysed by L-cysteine S-thiosulfotransferase: soxA (GBB76_12385); L-cysteine S-thiosulfotransferase: soxX (GBB76_12380); S-sulfosulfanyl-L-cysteine sulfohydrolase: soxB (GBB76_12400); sulfane dehydrogenase subunit SoxC: soxC (GBB76_12405); sulfur-oxidizing protein SoxY: GBB76_01805, soxY (GBB76_12390); sulfur-oxidizing protein SoxZ: soxZ (GBB76_12395); S-disulfanyl-L-cysteine oxidoreductase SoxD: GBB76_12410.
  Hydrogen sulfide => Sulfur. Hydrogen sulfide + 2 Ferricytochrome c <=> Sulfur + 2 Ferrocytochrome c + 2 H+ (R09499, EC 1.8.2.3). Catalysed by sulfide dehydrogenase [flavocytochrome c] flavoprotein chain: GBB76_12420.
  Hydrogen sulfide => L-Cysteine. O-Acetyl-L-serine + Hydrogen sulfide <=> L-Cysteine + Acetate (R00897, EC 2.5.1.47). Catalysed by cysteine synthase: GBB76_02575, cysK (GBB76_16360).

[Modules complete in this genome]
  Cysteine biosynthesis, serine => cysteine (M00021)
  Sulfur oxidation, SOX system, thiosulfate => sulfate (M00595)
